Cardiolipin Biosynthesis CL(18:1(9Z)/22:5(7Z,10Z,13Z,16Z,19Z)/22:6(4Z,7Z,10Z,13Z,16Z,19Z)/18:4(6Z,9Z,12Z,15Z)) (SMP0293727)

Organism: Mus musculus
Category: Metabolite Pathway / Metabolic

Description
Cardiolipin (CL) is an important component of the inner mitochondrial membrane where it constitutes about 20% of the total lipid composition. It is essential for the optimal function of numerous enzymes that are involved in mitochondrial energy metabolism (Wikipedia). Cardiolipin biosynthesis occurs mainly in the mitochondria, but there also exists an alternative synthesis route for CDP-diacylglycerol that takes place in the endoplasmic reticulum. This second route may supplement this pathway. All membrane-localized enzymes are coloured dark green in the image. First, dihydroxyacetone phosphate (or glycerone phosphate) from glycolysis is used by the cytosolic enzyme glycerol-3-phosphate dehydrogenase [NAD(+)] to synthesize sn-glycerol 3-phosphate. Second, the mitochondrial outer membrane enzyme glycerol-3-phosphate acyltransferase esterifies an acyl-group to the sn-1 position of sn-glycerol 3-phosphate to form 1-acyl-sn-glycerol 3-phosphate (lysophosphatidic acid or LPA). Third, the enzyme 1-acyl-sn-glycerol-3-phosphate acyltransferase converts LPA into phosphatidic acid (PA or 1,2-diacyl-sn-glycerol 3-phosphate) by esterifying an acyl-group to the sn-2 position of the glycerol backbone. PA is then transferred to the inner mitochondrial membrane to continue cardiolipin synthesis. Fourth, magnesium-dependent phosphatidate cytidylyltransferase catalyzes the conversion of PA into CDP-diacylglycerol. Fifth, CDP-diacylglycerol--glycerol-3-phosphate 3-phosphatidyltransferase synthesizes phosphatidylglycerophosphate (PGP). Sixth, phosphatidylglycerophosphatase and protein-tyrosine phosphatase dephosphorylates PGP to form phosphatidylglycerol (PG). Last, cardiolipin synthase catalyzes the synthesis of cardiolipin by transferring a phosphatidyl group from a second CDP-diacylglycerol to PG. It requires a divalent metal cation cofactor.

References
PMID 3027100, PMID 3755721, PMID 3015943, PMID 1721057, PMID 16682971, PMID 16141072